One subsystem of ecoli_k12 (kshitijtandon/fisabio-gapseq-workshop), a genome-scale metabolic model of an organism or community that the file does not name: 12 reactions and 3 genes.

1. rxn03391, EC 2.1.1.201
   S-Adenosyl-L-methionine + 2-Hexaprenyl-6-methoxy-1,4-benzoquinone -> H+ + S-Adenosyl-homocysteine + 2-Hexaprenyl-3-methyl-6-methoxy-1,4-benzoquinone  (cytosol)
   Genes: YP_026269.1

2. S-adenosyl-L-methionine:3-(all-trans-octaprenyl)benzene-1,2-diol 2-O-methyltransferase, EC 2.1.1.222
   S-Adenosyl-L-methionine + 2-Octaprenyl-6-hydroxyphenol <-> H+ + S-Adenosyl-homocysteine + 2-Octaprenyl-6-methoxyphenol  (cytosol)
   Genes: NP_416735.1

3. S-adenosyl-L-methionine:2-nonaprenyl-3-methyl-5-hydroxy-6-methoxy-1,4-benzoquinone 3-O-methyltransferase, EC 2.1.1.64
   S-Adenosyl-L-methionine + 3-Demethylubiquinone-9 <-> S-Adenosyl-homocysteine + Ubiquinone-9  (cytosol)
   Genes: NP_416735.1

4. 5-demethylubiquinone-8 methyltransferase, EC 2.1.1.64
   S-Adenosyl-L-methionine + 2-Octaprenyl-3-methyl-5-hydroxy-6-methoxy-1,4-benzoquinol <-> H+ + S-Adenosyl-homocysteine + Ubiquinol-8  (cytosol)
   Genes: NP_416735.1

5. 3-demethylubiquinone-9 3-o-methyltransferase, EC 2.1.1.64
   S-Adenosyl-L-methionine + 2-Octaprenyl-3-methyl-5-hydroxy-6-methoxy-1,4-benzoquinone <-> H+ + S-Adenosyl-homocysteine + Ubiquinone-8  (cytosol)
   Genes: NP_416735.1

6. S-adenosyl-L-methionine:3-polyprenylcatechol 1-O-methyltransferase, EC 2.1.1.222
   S-Adenosyl-L-methionine + 3-Polyprenylcatechol <-> H+ + S-Adenosyl-homocysteine + 2-Polyprenyl-6-methoxyphenol  (cytosol)
   Genes: NP_416735.1

7. R08781, EC 2.1.1.64
   S-Adenosyl-L-methionine + 2-Polyprenyl-3-methyl-5-hydroxy-6-methoxy-1,4-benzoquinone <-> H+ + S-Adenosyl-homocysteine + Q  (cytosol)
   Genes: NP_416735.1

8. rxn03397_c0, EC 2.1.1.201
   S-Adenosyl-L-methionine + 2-Octaprenyl-6-methoxy-1,4-benzoquinone -> H+ + S-Adenosyl-homocysteine + 2-Octaprenyl-3-methyl-6-methoxy-1,4-benzoquinone  (cytosol)
   Genes: YP_026269.1

9. rxn03894, EC 2.5.1.39
   4-Hydroxybenzoate + all-trans-Hexaprenyl diphosphate -> PPi + H+ + 3-Hexaprenyl-4-hydroxybenzoate  (cytosol)
   Genes: NP_418464.1

10. solanesyl-diphosphate:4-hydroxybenzoate nonaprenyltransferase, EC 2.5.1.39
   4-Hydroxybenzoate + Solanesyl diphosphate -> PPi + H+ + Nonaprenyl-4-hydroxybenzoate  (cytosol)
   Genes: NP_418464.1

11. 2-Octaprenyl-6-methoxy-benzoquinol methylase, EC 2.1.1.201
   S-Adenosyl-L-methionine + 2-Octaprenyl-6-methoxy-1,4-benzoquinol -> H+ + S-Adenosyl-homocysteine + 2-Octaprenyl3-methyl-6-methoxy- 1,4-benzoquinol  (cytosol)
   Genes: YP_026269.1

12. R08774, EC 2.1.1.201
   S-Adenosyl-L-methionine + 2-Polyprenyl-6-methoxy-1,4-benzoquinone -> H+ + S-Adenosyl-homocysteine + 2-Polyprenyl-3-methyl-6-methoxy-1,4-benzoquinone  (cytosol)
   Genes: YP_026269.1

Genes: YP_026269.1, NP_416735.1, NP_418464.1

Subsystem: ubiquinol-8 biosynthesis (prokaryotic)